NAD metabolism in Streptococcus mutans U138
Subsystem of AGORA2 Streptococcus mutans U138, a genome-scale metabolic model of Streptococcus mutans U138, version 2.01. It holds 14 reactions and 15 genes.

- ATP + NAD+ -> ADP + H+ + NADP+ in the cytosol. NAD Kinase (EC 2.7.1.23), encoded by SMU60_RS07200. Rhea 18632; KEGG R00104; MetaNetX MNXR101882.
- dTTP + NAD+ -> dTDP + H+ + NADP+ in the cytosol. NAD kinase (dTTP) (EC 2.7.1.23), encoded by SMU60_RS07200. MetaNetX MNXR94325.
- ATP + H+ + NMN -> NAD+ + Diphosphate in the cytosol. nicotinamide-nucleotide adenylyltransferase (EC 2.7.7.1, 2.7.7.18), encoded by SMU60_RS06985. Rhea 21363; KEGG R00137; MetaNetX MNXR95841.
- ADP + H+ + NMN -> ATP + N-Ribosylnicotinamide in the cytosol. NMN phosphatase (EC 3.1.3.2), encoded by SMU60_RS07640. MetaNetX MNXR4644.
- phosphate + N-Ribosylnicotinamide <-> H+ + Nicotinamide + alpha-D-Ribose 1-phosphate in the cytosol. Purine-Nucleoside Phosphorylase (EC 2.4.2.-, 2.4.2.1), encoded by (SMU60_RS08225 or SMU60_RS08235) or SMU60_RS08225 or (WP_002270657.1 or WP_019314050.1 or I6L88_RS08640). KEGG R02294; MetaNetX MNXR103048.
- H2O + Nicotinamide -> Nicotinate + Ammonium in the cytosol. nicotinamidase (EC 3.5.1.19), encoded by SMU60_RS03635. MetaNetX MNXR83458.
- H+ + Nicotinate + 5-Phospho-alpha-D-ribose 1-diphosphate -> Nicotinate D-ribonucleotide + Diphosphate in the cytosol. NAPRTase (EC 2.4.2.11), encoded by WP_002280832.1 or SMU60_RS03110. MetaNetX MNXR101910.
- ATP + H+ + Nicotinate D-ribonucleotide -> Deamino-NAD+ + Diphosphate in the cytosol. Nicotinate-Nucleotide Adenylyltransferase (EC 2.7.7.1, 2.7.7.18), encoded by SMU60_RS06985 or SMU60_RS06985. Rhea 22863; KEGG R03005; MetaNetX MNXR101978.
- ATP + Deamino-NAD+ + Ammonium -> AMP + H+ + NAD+ + Diphosphate in the cytosol. NAD synthase (nh3) (EC 6.3.1.5, 6.3.5.1), encoded by SMU60_RS03105 or WP_002282896.1. Rhea 21191; KEGG R00189; MetaNetX MNXR101897.
- ATP + Deamino-NAD+ + L-glutamine + H2O -> AMP + L-glutamate + H+ + NAD+ + Diphosphate in the cytosol. NAD Synthase (Glutamine-Hydrolysing) (EC 6.3.5.1), encoded by WP_002282896.1. Rhea 24387; KEGG R00257; MetaNetX MNXR97678.
- 5,6-Dimethylbenzimidazole + Nicotinate D-ribonucleotide -> N1-(5-Phospho-alpha-D-ribosyl)-5,6-dimethylbenzimidazole + H+ + Nicotinate in the cytosol. Nicotinate-nucleotide dimethylbenzimidazole phosphoribosyltransferase (EC 2.4.2.21), no gene assigned. MetaNetX MNXR3837.
- H+ + Nicotinate + alpha-D-Ribose 1-phosphate <-> Nicotinate D-ribonucleoside + phosphate in the cytosol. nucleotide phosphatase (EC 2.4.2.1), encoded by (SMU60_RS08235 or SMU60_RS08225) or (I6L88_RS08640 or WP_002270657.1 or WP_019314050.1). MetaNetX MNXR3856.
- H2O + Nicotinate D-ribonucleotide -> Nicotinate D-ribonucleoside + phosphate in the cytosol. Nicotinate D-Ribonucleotide Phosphohydrolase (EC 3.1.3.-, 3.1.3.5), encoded by SMU60_RS08305. Rhea 30938; KEGG R03346; MetaNetX MNXR102027.
- Hydrogen peroxide + H+ + NADH -> 2 H2O + NAD+ in the cytosol. NADH peroxidase, encoded by SMU60_RS07515 or SMU60_RS07515.